superpathway of chorismate metabolism in an organism or community that the file does not name
Subsystem of bin17.mdl (vicru93/Community-scale-metabolic-modelling-in-AD), a genome-scale metabolic model of an organism or community that the file does not name. It holds 4 reactions and 1 gene.
The model file names no subsystems; reactions are grouped by the subsystem or pathway that their identifiers have in BiGG, VMH, KEGG or MetaCyc, so a group may be only a fragment of its pathway.

1. GTP 7,8-8,9-dihydrolase (rxn00299_c0), EC 3.5.4.16
   H2O + GTP => Formate + H+ + 7,8-Dihydroneopterin 3'-triphosphate  (cytosol)
   Genes: bin17.fa_assembly.RAST.CDS.1331

2. 1,4-dihydroxy-2-naphthoate octaprenyltransferase (rxn08333_c0), EC 2.5.1.74
   1-4-Dihydroxy-2-naphthoate + Farnesylfarnesylgeraniol => CO2 + PPi + 2-Demethylmenaquinol 8  (cytosol)

3. 5-demethylubiquinone-8 methyltransferase (rxn08353_c0), EC 2.1.1.64
   2-Octaprenyl-3-methyl-5-hydroxy-6-methoxy-1,4-benzoquinol + S-Adenosyl-L-methionine => S-Adenosyl-homocysteine + H+ + Ubiquinol-8  (cytosol)

4. 2-Octaprenyl-6-methoxy-benzoquinol methylase (rxn09039_c0), EC 2.1.1.201
   S-Adenosyl-L-methionine + 2-Octaprenyl-6-methoxy-1,4-benzoquinol => S-Adenosyl-homocysteine + H+ + 2-Octaprenyl3-methyl-6-methoxy- 1,4-benzoquinol  (cytosol)